A KEGG organism pathway
Organism: Lactobacillus helveticus H9 (Prokaryotes > Bacteria > Bacilli > Lactobacillus)
Derived from the reference map by orthology, which does not show that the pathway is active here.

Reactions:
* L-Selenocysteine => L-Alanine + Hydrogen selenide. L-Selenocysteine + Reduced acceptor <=> Hydrogen selenide + L-Alanine + Acceptor (R03599, EC 4.4.1.16). Catalysed by cysteine desulfurase / selenocysteine lyase: LBH_0504.
* L-Selenocystathionine => Selenohomocysteine. L-Selenocystathionine + H2O <=> Selenohomocysteine + Ammonia + Pyruvate (R04941, EC 4.4.1.13). Catalysed by cysteine-S-conjugate beta-lyase: LBH_0637.
* Selenohomocysteine => L-Selenomethionine. Selenohomocysteine + 5-Methyltetrahydropteroyltri-L-glutamate <=> L-Selenomethionine + Tetrahydropteroyltri-L-glutamate (R09365, EC 2.1.1.14). Catalysed by 5-methyltetrahydropteroyltriglutamate--homocysteine methyltransferase: LBH_1604.
* L-Selenomethionine => Selenomethionyl-tRNA(Met). ATP + L-Selenomethionine + tRNA(Met) <=> AMP + Diphosphate + Selenomethionyl-tRNA(Met) (R04773, EC 6.1.1.10). Catalysed by methionyl-tRNA synthetase: LBH_0179.
* Selenite => Hydrogen selenide. Hydrogen selenide + 3 NADP+ + 3 H2O <=> Selenite + 3 NADPH + 5 H+ (R03596, EC 1.8.1.9). Catalysed by thioredoxin reductase (NADPH): LBH_1425.
* Methylselenic acid => Methaneselenol. 2 NADPH + 2 H+ + Methylselenic acid <=> 2 NADP+ + 2 H2O + Methaneselenol (R09372, EC 1.8.1.9). Catalysed by thioredoxin reductase (NADPH): LBH_1425.

Name of this pathway: Selenocompound metabolism - Lactobacillus helveticus H9
KEGG pathway lhh00450
Class: Metabolism > Metabolism of other amino acids
